molybdenum cofactor biosynthesis in an organism or community that the file does not name
Subsystem of bin_001 (David-Lee86/min-com-choc), a genome-scale metabolic model of an organism or community that the file does not name. It holds 3 reactions and 3 genes.

reaction | equation | compartment | EC | gene rule | PMID
ATP:molybdopterin adenylyltransferase | H+ + molybdopterin + ATP → molybdopterin adenine dinucleotide + diphosphate | cytosol | - | - | -
Cnx1 (ambiguous) | molybdopterin adenine dinucleotide + molybdate + H+ → MoO2-molybdopterin cofactor + AMP + H2O | cytosol | - | bin_001_contig3_405286_406482_- | -
molybdate transport via ABC system | ATP [cytosol] + molybdate [extracellular] + H2O [cytosol] → ADP [cytosol] + phosphate [cytosol] + molybdate [cytosol] + H+ [cytosol] | several | - | (bin_001_contig10_71706_71975_+) or (bin_001_contig10_70354_71709_+) | -